Cardiolipin Biosynthesis CL(i-13:0/i-19:0/i-16:0/i-12:0) (SMP0059365, PW060304)

Organism: Homo sapiens
Category: Disease

Description:
Cardiolipin (CL) is an important component of the inner mitochondrial membrane where it constitutes about 20% of the total lipid composition. It is essential for the optimal function of numerous enzymes that are involved in mitochondrial energy metabolism. (Wikipedia) Cardiolipin biosynthesis occurs mainly in the mitochondria, but there also exists an alternative synthesis route for CDP-diacylglycerol that takes place in the endoplasmic reticulum. This second route may supplement this pathway. All membrane-localized enzymes are coloured dark green in the image. First, dihydroxyacetone phosphate (or glycerone phosphate) from glycolysis is used by the cytosolic enzyme glycerol-3-phosphate dehydrogenase [NAD(+)] to synthesize sn-glycerol 3-phosphate. Second, the mitochondrial outer membrane enzyme glycerol-3-phosphate acyltransferase esterifies an acyl-group to the sn-1 position of sn-glycerol 3-phosphate to form 1-acyl-sn-glycerol 3-phosphate (lysophosphatidic acid or LPA). Third, the enzyme 1-acyl-sn-glycerol-3-phosphate acyltransferase converts LPA into phosphatidic acid (PA or 1,2-diacyl-sn-glycerol 3-phosphate) by esterifying an acyl-group to the sn-2 position of the glycerol backbone. PA is then transferred to the inner mitochondrial membrane to continue cardiolipin synthesis. Fourth, magnesium-dependent phosphatidate cytidylyltransferase catalyzes the conversion of PA into CDP-diacylglycerol. Fifth, CDP-diacylglycerol--glycerol-3-phosphate 3-phosphatidyltransferase synthesizes phosphatidylglycerophosphate (PGP). Sixth, phosphatidylglycerophosphatase and protein-tyrosine phosphatase dephosphorylates PGP to form phosphatidylglycerol (PG). Last, cardiolipin synthase catalyzes the synthesis of cardiolipin by transferring a phosphatidyl group from a second CDP-diacylglycerol to PG. It requires a divalent metal cation cofactor. Newly synthesized cardiolipins undergo remodeling, a process carried out by the enzyme tafazzin. A mutated tafazzin gene disrupts this post-synthetic remodeling and causes Barth syndrome (BTHS), an X-linked human disease (PMID: 16973164). BTHS patients seem to lack acyl specificity and consequently, many potential cardiolipin species can exist (PMID: 16226238).

Reactions and transport:
1. NADH + Dihydroxyacetone phosphate + Hydrogen Ion => NAD + Glycerol 3-phosphate; catalysed by Glycerol-3-phosphate dehydrogenase [NAD(+)], cytoplasmic (GPD1)
2. Isotridecanoyl-CoA + Glycerol 3-phosphate => Coenzyme A + LPA(i-13:0/0:0); catalysed by Glycerol-3-phosphate acyltransferase 1, mitochondrial (GPAM)
3. LPA(i-13:0/0:0) + Isononadecanoyl-CoA => Coenzyme A + PA(i-13:0/i-19:0); catalysed by 1-acyl-sn-glycerol-3-phosphate acyltransferase epsilon (AGPAT5)
4. Cytidine triphosphate + PA(i-13:0/i-19:0) => CDP-DG(i-13:0/i-19:0) + Pyrophosphate; catalysed by Phosphatidate cytidylyltransferase 2 (CDS2); EC 2.7.7.41
5. CDP-DG(i-13:0/i-19:0) + Glycerol 3-phosphate => PGP(i-13:0/i-19:0) + Cytidine monophosphate; catalysed by CDP-diacylglycerol--glycerol-3-phosphate 3-phosphatidyltransferase, mitochondrial (PGS1); EC 2.7.8.5
6. PGP(i-13:0/i-19:0) + Water => PG(i-13:0/i-19:0) + Phosphate; catalysed by Phosphatidylglycerophosphatase and protein-tyrosine phosphatase 1 (PTPMT1)
7. CDP-DG(i-16:0/i-12:0) + PG(i-13:0/i-19:0) => Cytidine monophosphate + CL(i-13:0/i-19:0/i-16:0/i-12:0); catalysed by Cardiolipin synthase (CRLS1)

Linked pathways:
Glycolysis via Dihydroxyacetone phosphate

Proteins:
Phosphatidate cytidylyltransferase 2 (CDS2, O95674); Cardiolipin synthase (CRLS1, Q9UJA2); CDP-diacylglycerol--glycerol-3-phosphate 3-phosphatidyltransferase, mitochondrial (PGS1, Q32NB8); Glycerol-3-phosphate acyltransferase 1, mitochondrial (GPAM, Q9HCL2); Glycerol-3-phosphate dehydrogenase [NAD(+)], cytoplasmic (GPD1, P21695); Phosphatidylglycerophosphatase and protein-tyrosine phosphatase 1 (PTPMT1, Q8WUK0); 1-acyl-sn-glycerol-3-phosphate acyltransferase epsilon (AGPAT5, Q9NUQ2)

Metabolites:
CDP-DG(i-13:0/i-19:0); CDP-DG(i-16:0/i-12:0); CL(i-13:0/i-19:0/i-16:0/i-12:0); Coenzyme A; Cytidine monophosphate; Cytidine triphosphate; Dihydroxyacetone phosphate; Glycerol 3-phosphate; Hydrogen Ion; Isononadecanoyl-CoA; Isotridecanoyl-CoA; LPA(i-13:0/0:0); NAD; NADH; PA(i-13:0/i-19:0); PG(i-13:0/i-19:0); PGP(i-13:0/i-19:0); Phosphate; Pyrophosphate; Water

References:
PMID 16678169, PMID 21173190, PMID 22409430, PMID 18238778, PMID 16460752, PMID 24549054, PMID 7772607, PMID 14702039, PMID 17974005